One subsystem of AGORA 1.03 Streptococcus agalactiae A909, a genome-scale metabolic model of Streptococcus agalactiae A909: 167 reactions and 113 genes.

1. 2-Demethylmenaquinone 8 uptake via ABC transporter
   2-Demethylmenaquinone 8 [extracellular space] + ATP [cytosol] + H2O [cytosol] => 2-Demethylmenaquinone 8 [cytosol] + ADP [cytosol] + H+ [cytosol] + phosphate [cytosol]

2. 2-Oxobutanoate transport via proton symport, reversible
   2-Oxobutanoate [extracellular space] + H+ [extracellular space] <=> 2-Oxobutanoate [cytosol] + H+ [cytosol]

3. L-Dopa transport in via proton symport
   L-dopa [extracellular space] + H+ [extracellular space] => L-dopa [cytosol] + H+ [cytosol]

4. 3-Methyl-2-oxopentanoate transport via proton symport reversible
   3-methyl-2-oxopentanoate [extracellular space] + H+ [extracellular space] <=> 3-methyl-2-oxopentanoate [cytosol] + H+ [cytosol]

5. 4-Hydroxybenzoate transport via proton symport
   4-hydroxybenzoate [extracellular space] + H+ [extracellular space] <=> 4-hydroxybenzoate [cytosol] + H+ [cytosol]

6. L-Dopa transport in via proton symport
   5-hydroxy-L-tryptophan [extracellular space] + H+ [extracellular space] => 5-hydroxy-L-tryptophan [cytosol] + H+ [cytosol]

7. Acetaldehyde Reversible Transport
   acetaldehyde [extracellular space] <=> acetaldehyde [cytosol]

8. acgam[c] transport via proton symport
   N-acetyl-D-glucosamine [extracellular space] + H+ [extracellular space] <=> N-acetyl-D-glucosamine [cytosol] + H+ [cytosol]

9. N-Acetyl-D-glucosamine transport via PEP:Pyr PTS
   N-acetyl-D-glucosamine [extracellular space] + Phosphoenolpyruvate [cytosol] => N-acetyl-D-glucosamine 6-phosphate(2-) [cytosol] + pyruvate [cytosol]
   Genes: unknown genes and g.352.peg.1061

10. N-acetylneuraminic acid uptake via ABC transporter
   N-acetylneuraminate [extracellular space] + ATP [cytosol] + H2O [cytosol] => N-acetylneuraminate [cytosol] + ADP [cytosol] + H+ [cytosol] + phosphate [cytosol]

11. R acetoin diffusion
   (R)-Acetoin [extracellular space] <=> (R)-Acetoin [cytosol]

12. Acetate Reversible Transport via Proton Symport
   acetate [extracellular space] + H+ [extracellular space] <=> acetate [cytosol] + H+ [cytosol]

13. adenine transport in via proton symport, reversible
   Adenine [extracellular space] + H+ [extracellular space] <=> Adenine [cytosol] + H+ [cytosol]

14. Adenosine Transport Cnt3
   Adenosine [extracellular space] + H+ [extracellular space] <=> Adenosine [cytosol] + H+ [cytosol]

15. L-alanyl-L-aspartate transport via ABC system
   L-alanyl-L-aspartate [extracellular space] + ATP [cytosol] + H2O [cytosol] => ADP [cytosol] + L-alanyl-L-aspartate [cytosol] + H+ [cytosol] + phosphate [cytosol]
   Genes: g.352.peg.501 or (g.352.peg.252 or g.352.peg.290) or (g.352.peg.724 or g.352.peg.136) or g.352.peg.11 or (g.352.peg.523 or g.352.peg.782)

16. L-alanyl-L-glutamine transport via ABC system
   L-alanyl-L-glutamine [extracellular space] + ATP [cytosol] + H2O [cytosol] => ADP [cytosol] + L-alanyl-L-glutamine [cytosol] + H+ [cytosol] + phosphate [cytosol]
   Genes: g.352.peg.501 or (g.352.peg.252 or g.352.peg.290) or (g.352.peg.136 or g.352.peg.724) or g.352.peg.11 or (g.352.peg.782 or g.352.peg.523)

17. L-alanyl-L-glutamate transport via ABC system
   L-alanyl-L-glutamate [extracellular space] + ATP [cytosol] + H2O [cytosol] => ADP [cytosol] + L-alanyl-L-glutamate [cytosol] + H+ [cytosol] + phosphate [cytosol]
   Genes: g.352.peg.501 or (g.352.peg.252 or g.352.peg.290) or (g.352.peg.724 or g.352.peg.136) or g.352.peg.11 or (g.352.peg.523 or g.352.peg.782)

18. L-alanylglycine transport via ABC system
   L-alanylglycine [extracellular space] + ATP [cytosol] + H2O [cytosol] => ADP [cytosol] + L-alanylglycine [cytosol] + H+ [cytosol] + phosphate [cytosol]
   Genes: g.352.peg.501 or (g.352.peg.290 or g.352.peg.252) or (g.352.peg.724 or g.352.peg.136) or g.352.peg.11 or (g.352.peg.782 or g.352.peg.523)

19. L-alanyl-L-histidine transport via ABC system
   L-alanyl-L-histidine [extracellular space] + ATP [cytosol] + H2O [cytosol] => ADP [cytosol] + L-alanyl-L-histidine [cytosol] + H+ [cytosol] + phosphate [cytosol]
   Genes: g.352.peg.501 or (g.352.peg.290 or g.352.peg.252) or (g.352.peg.136 or g.352.peg.724) or g.352.peg.11 or (g.352.peg.782 or g.352.peg.523)

20. L-alanyl-L-leucine transport via ABC system
   L-alanyl-L-leucine [extracellular space] + ATP [cytosol] + H2O [cytosol] => ADP [cytosol] + L-alanyl-L-leucine [cytosol] + H+ [cytosol] + phosphate [cytosol]
   Genes: g.352.peg.501 or (g.352.peg.290 or g.352.peg.252) or (g.352.peg.136 or g.352.peg.724) or g.352.peg.11 or (g.352.peg.523 or g.352.peg.782)

21. L-alanyl-L-threonine transport via ABC system
   L-alanyl-L-threonine [extracellular space] + ATP [cytosol] + H2O [cytosol] => ADP [cytosol] + L-alanyl-L-threonine [cytosol] + H+ [cytosol] + phosphate [cytosol]
   Genes: g.352.peg.501 or (g.352.peg.290 or g.352.peg.252) or (g.352.peg.136 or g.352.peg.724) or g.352.peg.11 or (g.352.peg.523 or g.352.peg.782)

22. L-Alanine Reversible Transport via Proton Symport
   L-alanine [extracellular space] + H+ [extracellular space] <=> L-alanine [cytosol] + H+ [cytosol]

23. arbutin transport via PEP:Pyr PTS
   Arbutin [extracellular space] + Phosphoenolpyruvate [cytosol] => Arbutin 6-phosphate [cytosol] + pyruvate [cytosol]
   Genes: g.352.peg.1890 and g.352.peg.1061 and unknown gene and (g.352.peg.1890 or g.352.peg.1298) and (g.352.peg.1890 or g.352.peg.1298)

24. L-arabinose transport via ABC system, EC 3.6.3.17
   L-arabinose [extracellular space] + ATP [cytosol] + H2O [cytosol] => ADP [cytosol] + L-arabinose [cytosol] + H+ [cytosol] + phosphate [cytosol]
   Genes: unknown genes and g.352.peg.1547) or g.352.peg.925

25. L arginine transport in via proton symport
   L-argininium(1+) [extracellular space] + H+ [extracellular space] => L-argininium(1+) [cytosol] + H+ [cytosol]

26. Y+Lat2 Utilized Transport
   L-argininium(1+) [extracellular space] + Ornithine [cytosol] <=> L-argininium(1+) [cytosol] + Ornithine [extracellular space]
   Genes: g.352.peg.1656 or g.352.peg.1209

27. arsenobetaine transport in via ABC system
   Arsenobetaine [extracellular space] + ATP [cytosol] + H2O [cytosol] => ADP [cytosol] + Arsenobetaine [cytosol] + H+ [cytosol] + phosphate [cytosol]
   Genes: g.352.peg.191 and g.352.peg.525 and g.352.peg.191

28. arsenobetaine transport in via proton symport
   Arsenobetaine [extracellular space] + H+ [extracellular space] <=> Arsenobetaine [cytosol] + H+ [cytosol]
   Genes: g.352.peg.280 or g.352.peg.267 or g.352.peg.179 or g.352.peg.487

29. L-asparagine reversible transport via proton symport
   L-asparagine [extracellular space] + H+ [extracellular space] <=> L-asparagine [cytosol] + H+ [cytosol]

30. L-aspartate reversible transport via proton symport
   L-aspartate(1-) [extracellular space] + H+ [extracellular space] <=> L-aspartate(1-) [cytosol] + H+ [cytosol]

31. Biotin transport via ABC system
   ATP [cytosol] + Biotin [extracellular space] + H2O [cytosol] => ADP [cytosol] + Biotin [cytosol] + H+ [cytosol] + phosphate [cytosol]
   Genes: g.352.peg.1466 or g.352.peg.1185

32. Calcium transport via proton antiport, irreversible
   calcium(2+) [extracellular space] + H+ [cytosol] => calcium(2+) [cytosol] + H+ [extracellular space]
   Genes: unknown gene

33. cellobiose transport via PEPPyr PTS
   cellobiose [extracellular space] + Phosphoenolpyruvate [cytosol] => 6-Phospho-beta-D-glucosyl-(1,4)-D-glucose [cytosol] + pyruvate [cytosol]
   Genes: (g.352.peg.1477 and g.352.peg.1387) or g.352.peg.1337

34. L-cysteinylglycine transport via ABC system
   ATP [cytosol] + L-cysteinylglycine [extracellular space] + H2O [cytosol] => ADP [cytosol] + L-cysteinylglycine [cytosol] + H+ [cytosol] + phosphate [cytosol]
   Genes: g.352.peg.501 or (g.352.peg.290 or g.352.peg.252) or (g.352.peg.724 or g.352.peg.136) or g.352.peg.11 or (g.352.peg.782 or g.352.peg.523)

35. choline transport via ABC system
   ATP [cytosol] + Choline [extracellular space] + H2O [cytosol] => ADP [cytosol] + Choline [cytosol] + H+ [cytosol] + phosphate [cytosol]
   Genes: g.352.peg.1468 and g.352.peg.1732 and g.352.peg.1505 and g.352.peg.1142

36. Choline ABC transport
   ATP [cytosol] + Choline sulfate [extracellular space] + H2O [cytosol] => ADP [cytosol] + Choline sulfate [cytosol] + H+ [cytosol] + phosphate [cytosol]
   Genes: g.352.peg.1142 and g.352.peg.1505 and g.352.peg.1732 and g.352.peg.1468

37. CO2 Transporter via Diffusion
   CO2 [extracellular space] <=> CO2 [cytosol]
   Genes: unknown gene

38. cobalt transport in/out via permease (no H+)
   Co2+ [cytosol] <=> Co2+ [extracellular space]
   Genes: g.352.peg.50 or g.352.peg.2036 or g.352.peg.1812

39. L-carnitine transport via ABC system
   ATP [cytosol] + L-Carnitine [extracellular space] + H2O [cytosol] => ADP [cytosol] + L-Carnitine [cytosol] + H+ [cytosol] + phosphate [cytosol]
   Genes: g.352.peg.1142 and g.352.peg.1505 and g.352.peg.1732 and g.352.peg.1468

40. cytosine transport in via proton symport
   cytosine [extracellular space] + H+ [extracellular space] => cytosine [cytosol] + H+ [cytosol]

41. Crotono-betaine ABC transport
   ATP [cytosol] + crotonobetaine [extracellular space] + H2O [cytosol] => ADP [cytosol] + crotonobetaine [cytosol] + H+ [cytosol] + phosphate [cytosol]
   Genes: g.352.peg.191 and g.352.peg.525 and g.352.peg.191

42. L-cysteine transport via ABC system, EC 3.6.3.21
   ATP [cytosol] + L-cysteine [extracellular space] + H2O [cytosol] => ADP [cytosol] + L-cysteine [cytosol] + H+ [cytosol] + phosphate [cytosol]
   Genes: g.352.peg.1349 or g.352.peg.748

43. Cytidine Transport in via Proton Symport, Reversible
   Cytidine [extracellular space] + H+ [extracellular space] <=> Cytidine [cytosol] + H+ [cytosol]

44. diacetyl transport out via proton antiport
   Diacetyl [cytosol] + H+ [extracellular space] => Diacetyl [extracellular space] + H+ [cytosol]

45. deoxyadenosine transport in via proton symport reversible
   2-deoxyadenosine [extracellular space] + H+ [extracellular space] <=> 2-deoxyadenosine [cytosol] + H+ [cytosol]

46. deoxycytidine transport in via proton symport reversible
   Deoxycytidine [extracellular space] + H+ [extracellular space] <=> Deoxycytidine [cytosol] + H+ [cytosol]

47. Deoxyguanosine transport via proton symport reversible
   Deoxyguanosine [extracellular space] + H+ [extracellular space] <=> Deoxyguanosine [cytosol] + H+ [cytosol]

48. Dopamine transport out via proton symport
   dopaminium(1+) [cytosol] + H+ [cytosol] => dopaminium(1+) [extracellular space] + H+ [extracellular space]

49. Deoxyribose transport via ABC system
   ATP [cytosol] + 2-deoxy-D-ribose [extracellular space] + H2O [cytosol] => ADP [cytosol] + 2-deoxy-D-ribose [cytosol] + H+ [cytosol] + phosphate [cytosol]
   Genes: g.352.peg.278 and g.352.peg.684 and g.352.peg.131 and g.352.peg.872

50. D-Lactate Transport via Proton Symport
   H+ [extracellular space] + (R)-lactate [extracellular space] <=> H+ [cytosol] + (R)-lactate [cytosol]

51. Ethanol Reversible Transport
   ethanol [extracellular space] <=> ethanol [cytosol]

52. iron (II) transport via ABC system
   ATP [cytosol] + Fe2+ [extracellular space] + H2O [cytosol] => ADP [cytosol] + Fe2+ [cytosol] + H+ [cytosol] + phosphate [cytosol]

53. iron (III) transport via ABC system, EC 3.6.3.30
   ATP [cytosol] + Fe3+ [extracellular space] + H2O [cytosol] => ADP [cytosol] + Fe3+ [cytosol] + H+ [cytosol] + phosphate [cytosol]
   Genes: unknown gene

54. Ferrichrome transport via ABC module
   ATP [cytosol] + Ferrichrome [extracellular space] + H2O [cytosol] => ADP [cytosol] + Ferrichrome [cytosol] + H+ [cytosol] + phosphate [cytosol]
   Genes: unknown genes and g.352.peg.744 and unknown gene

55. iron (III) dicitrate transport via ABC system
   ATP [cytosol] + 2 Citrate [extracellular space] + Fe3+ [extracellular space] + H2O [cytosol] => ADP [cytosol] + 2 Citrate [cytosol] + Fe3+ [cytosol] + H+ [cytosol] + phosphate [cytosol]
   Genes: g.352.peg.419

56. Folate transport via proton simport
   Folate [extracellular space] + H+ [extracellular space] <=> Folate [cytosol] + H+ [cytosol]
   Genes: unknown gene

57. formate transport in via proton symport
   Formate [extracellular space] + H+ [extracellular space] <=> Formate [cytosol] + H+ [cytosol]

58. D-fructose transport via PEP:Pyr PTS
   D-Fructose [extracellular space] + Phosphoenolpyruvate [cytosol] => D-Fructose 1-phosphate [cytosol] + pyruvate [cytosol]
   Genes: g.352.peg.1061 and (g.352.peg.262 or g.352.peg.255) and unknown gene and (g.352.peg.15 or g.352.peg.262) and (g.352.peg.262 or g.352.peg.130)

59. Galactitol transport via PEP:Pyr PTS
   galactitol [extracellular space] + Phosphoenolpyruvate [cytosol] => Galactitol 1-phosphate [cytosol] + pyruvate [cytosol]
   Genes: (g.352.peg.873 or g.352.peg.1233 or g.352.peg.1160) and (g.352.peg.1299 or g.352.peg.1359) and g.352.peg.1940 and unknown gene and g.352.peg.1061

60. D-galactose transport via ABC system, EC 3.6.3.17
   ATP [cytosol] + D-Galactose [extracellular space] + H2O [cytosol] => ADP [cytosol] + D-Galactose [cytosol] + H+ [cytosol] + phosphate [cytosol]

61. D-glucosamine transport via PEP:Pyr PTS
   D-Glucosamine [extracellular space] + Phosphoenolpyruvate [cytosol] => D-Glucosamine 6-phosphate [cytosol] + pyruvate [cytosol]
   Genes: g.352.peg.1061 and unknown gene

62. gbbtn[c] ABC transport
   ATP [cytosol] + gamma-butyrobetaine [extracellular space] + H2O [cytosol] => ADP [cytosol] + gamma-butyrobetaine [cytosol] + H+ [cytosol] + phosphate [cytosol]
   Genes: g.352.peg.191 and g.352.peg.191 and g.352.peg.525

63. Glycoaldehydye reversible transport
   glycolaldehyde [extracellular space] <=> glycolaldehyde [cytosol]

64. D-glucose transport via ABC system, EC 3.6.3.17
   ATP [cytosol] + D-glucose [extracellular space] + H2O [cytosol] => ADP [cytosol] + D-glucose [cytosol] + H+ [cytosol] + phosphate [cytosol]
   Genes: unknown genes and g.352.peg.1547) or g.352.peg.925

65. D-glucose transport via PEP:Pyr PTS
   D-glucose [extracellular space] + Phosphoenolpyruvate [cytosol] => D-Glucose 6-phosphate [cytosol] + pyruvate [cytosol]
   Genes: (unknown gene and g.352.peg.1061 and unknown genes or (g.352.peg.596 and g.352.peg.596)

66. L-glutamine transport via ABC system, EC 3.6.3.21
   ATP [cytosol] + L-glutamine [extracellular space] + H2O [cytosol] => ADP [cytosol] + L-glutamine [cytosol] + H+ [cytosol] + phosphate [cytosol]
   Genes: unknown gene and g.352.peg.187 and g.352.peg.187

67. L-glutamine reversible transport via proton symport
   L-glutamine [extracellular space] + H+ [extracellular space] <=> L-glutamine [cytosol] + H+ [cytosol]

68. L-glutamate transport via proton symport, reversible
   L-glutamate(1-) [extracellular space] + H+ [extracellular space] <=> L-glutamate(1-) [cytosol] + H+ [cytosol]

69. Glycyl-L-asparagine transport via ABC system
   ATP [cytosol] + Glycyl-L-asparagine [extracellular space] + H2O [cytosol] => ADP [cytosol] + Glycyl-L-asparagine [cytosol] + H+ [cytosol] + phosphate [cytosol]
   Genes: g.352.peg.501 or (g.352.peg.290 or g.352.peg.252) or (g.352.peg.724 or g.352.peg.136) or g.352.peg.11 or (g.352.peg.782 or g.352.peg.523)

70. Glycyl-L-aspartate transport via ABC system
   ATP [cytosol] + Glycyl-L-aspartate [extracellular space] + H2O [cytosol] => ADP [cytosol] + Glycyl-L-aspartate [cytosol] + H+ [cytosol] + phosphate [cytosol]
   Genes: g.352.peg.501 or (g.352.peg.290 or g.352.peg.252) or (g.352.peg.136 or g.352.peg.724) or g.352.peg.11 or (g.352.peg.523 or g.352.peg.782)

71. Glycine betaine transport via ABC system
   ATP [cytosol] + glycine betaine [extracellular space] + H2O [cytosol] => ADP [cytosol] + glycine betaine [cytosol] + H+ [cytosol] + phosphate [cytosol]
   Genes: (g.352.peg.525 and g.352.peg.191 and g.352.peg.191) or g.352.peg.525

72. Glycine betaine transport via proton symport, reversible
   glycine betaine [extracellular space] + H+ [extracellular space] <=> glycine betaine [cytosol] + H+ [cytosol]
   Genes: g.352.peg.280 or g.352.peg.267 or g.352.peg.487 or g.352.peg.179

73. glycerol-3-phosphate transport in via proton symport
   Glycerol 3-phosphate [extracellular space] + H+ [extracellular space] <=> Glycerol 3-phosphate [cytosol] + H+ [cytosol]
   Genes: g.352.peg.214

74. glycolate transport via proton symport, reversible
   glycolate [extracellular space] + H+ [extracellular space] <=> glycolate [cytosol] + H+ [cytosol]

75. Gly-Cys ABC transporter
   ATP [cytosol] + Gly-Cys [extracellular space] + H2O [cytosol] => ADP [cytosol] + Gly-Cys [cytosol] + H+ [cytosol] + phosphate [cytosol]
   Genes: g.352.peg.501 or (g.352.peg.252 or g.352.peg.290) or (g.352.peg.136 or g.352.peg.724) or g.352.peg.11 or (g.352.peg.523 or g.352.peg.782)

76. Glycerol Transport via Channel
   Glycerol [cytosol] <=> Glycerol [extracellular space]
   Genes: g.352.peg.1188 or g.352.peg.474

77. Glycyl-L-glutamine transport via ABC system
   ATP [cytosol] + Glycyl-L-glutamine [extracellular space] + H2O [cytosol] => ADP [cytosol] + Glycyl-L-glutamine [cytosol] + H+ [cytosol] + phosphate [cytosol]
   Genes: g.352.peg.501 or (g.352.peg.290 or g.352.peg.252) or (g.352.peg.136 or g.352.peg.724) or g.352.peg.11 or (g.352.peg.523 or g.352.peg.782)

78. Glycyl-L-glutamate transport via ABC system
   ATP [cytosol] + Glycyl-L-glutamate [extracellular space] + H2O [cytosol] => ADP [cytosol] + Glycyl-L-glutamate [cytosol] + H+ [cytosol] + phosphate [cytosol]
   Genes: g.352.peg.501 or (g.352.peg.290 or g.352.peg.252) or (g.352.peg.136 or g.352.peg.724) or g.352.peg.11 or (g.352.peg.523 or g.352.peg.782)

79. Transport of Glycylleucine by the Apical Pept1 Amino Acid Transporters
   Glycylleucine [extracellular space] + H+ [extracellular space] => Glycylleucine [cytosol] + H+ [cytosol]
   Genes: g.352.peg.501 or (g.352.peg.290 or g.352.peg.252) or (g.352.peg.724 or g.352.peg.136) or g.352.peg.11 or (g.352.peg.782 or g.352.peg.523)

80. Glycyl-L-methionine transport via ABC system
   ATP [cytosol] + Glycyl-L-methionine [extracellular space] + H2O [cytosol] => ADP [cytosol] + Glycyl-L-methionine [cytosol] + H+ [cytosol] + phosphate [cytosol]
   Genes: g.352.peg.501 or (g.352.peg.252 or g.352.peg.290) or (g.352.peg.724 or g.352.peg.136) or g.352.peg.11 or (g.352.peg.523 or g.352.peg.782)

81. Glycyl-L-phenylalanine transport via ABC system
   ATP [cytosol] + Glycylphenylalanine [extracellular space] + H2O [cytosol] => ADP [cytosol] + Glycylphenylalanine [cytosol] + H+ [cytosol] + phosphate [cytosol]
   Genes: g.352.peg.501 or (g.352.peg.252 or g.352.peg.290) or (g.352.peg.136 or g.352.peg.724) or g.352.peg.11 or (g.352.peg.523 or g.352.peg.782)

82. Glycyl-L-proline transport via ABC system
   ATP [cytosol] + Glycylproline [extracellular space] + H2O [cytosol] => ADP [cytosol] + Glycylproline [cytosol] + H+ [cytosol] + phosphate [cytosol]
   Genes: g.352.peg.501 or (g.352.peg.290 or g.352.peg.252) or (g.352.peg.724 or g.352.peg.136) or g.352.peg.11 or (g.352.peg.523 or g.352.peg.782)

83. Glycyl-L-tyrosine transport via ABC system
   ATP [cytosol] + Glycyl-L-tyrosine [extracellular space] + H2O [cytosol] => ADP [cytosol] + Glycyl-L-tyrosine [cytosol] + H+ [cytosol] + phosphate [cytosol]
   Genes: g.352.peg.501 or (g.352.peg.290 or g.352.peg.252) or (g.352.peg.724 or g.352.peg.136) or g.352.peg.11 or (g.352.peg.782 or g.352.peg.523)

84. Glycine Reversible Transport via Proton Symport
   Glycine [extracellular space] + H+ [extracellular space] <=> Glycine [cytosol] + H+ [cytosol]

85. Transport of Guanine
   Guanine [extracellular space] <=> Guanine [cytosol]

86. guanine transport in via proton symport
   Guanine [extracellular space] + H+ [extracellular space] => Guanine [cytosol] + H+ [cytosol]

87. H2O Transport via Diffusion
   H2O [extracellular space] <=> H2O [cytosol]
   Genes: unknown gene

88. h2s transport (diffusion)
   Hydrogen sulfide [extracellular space] <=> Hydrogen sulfide [cytosol]

89. Heme transport via ABC system, EC 3.6.3.41
   ATP [cytosol] + H2O [cytosol] + Protoheme [extracellular space] => ADP [cytosol] + H+ [cytosol] + Protoheme [cytosol] + phosphate [cytosol]
   Genes: unknown gene

90. Histamine transport out via proton symport
   H+ [cytosol] + histamium [cytosol] => H+ [extracellular space] + histamium [extracellular space]

91. L-histidine reversible transport via proton symport
   H+ [extracellular space] + L-histidine [extracellular space] <=> H+ [cytosol] + L-histidine [cytosol]

92. L-isoleucine transport via ABC system
   ATP [cytosol] + H2O [cytosol] + L-isoleucine [extracellular space] => ADP [cytosol] + H+ [cytosol] + L-isoleucine [cytosol] + phosphate [cytosol]
   Genes: g.352.peg.586 or (g.352.peg.381 or g.352.peg.232) or g.352.peg.250 or g.352.peg.694 or g.352.peg.660

93. L-isoleucine reversible transport via proton symport
   H+ [extracellular space] + L-isoleucine [extracellular space] <=> H+ [cytosol] + L-isoleucine [cytosol]
   Genes: g.352.peg.247 or g.352.peg.365 or g.352.peg.22

94. Transport of Inosine (Diffusion)
   Inosine [extracellular space] <=> Inosine [cytosol]

95. L-leucine transport via ABC system
   ATP [cytosol] + H2O [cytosol] + L-leucine [extracellular space] => ADP [cytosol] + H+ [cytosol] + L-leucine [cytosol] + phosphate [cytosol]
   Genes: g.352.peg.586 or (g.352.peg.232 or g.352.peg.381) or g.352.peg.250 or g.352.peg.694 or g.352.peg.660

96. L-leucine reversible transport via proton symport
   H+ [extracellular space] + L-leucine [extracellular space] <=> H+ [cytosol] + L-leucine [cytosol]
   Genes: g.352.peg.247 or g.352.peg.365 or g.352.peg.22

97. L-lysine reversible transport via proton symport
   H+ [extracellular space] + L-lysinium(1+) [extracellular space] <=> H+ [cytosol] + L-lysinium(1+) [cytosol]
   Genes: unknown gene

98. L-Lactate Reversible Transport via Proton Symport
   H+ [extracellular space] + (S)-lactate [extracellular space] <=> H+ [cytosol] + (S)-lactate [cytosol]

99. maltohexaose transport via ABC system
   ATP [cytosol] + H2O [cytosol] + Maltohexaose [extracellular space] => ADP [cytosol] + H+ [cytosol] + Maltohexaose [cytosol] + phosphate [cytosol]
   Genes: g.352.peg.260 or g.352.peg.374 or g.352.peg.43

100. Maltotriose transport via ABC system, EC 3.6.3
   ATP [cytosol] + H2O [cytosol] + maltotriose [extracellular space] => ADP [cytosol] + H+ [cytosol] + maltotriose [cytosol] + phosphate [cytosol]
   Genes: unknown gene and g.352.peg.43 and g.352.peg.374 and g.352.peg.260

101. maltose transport via ABC system, EC 3.6.3.19
   ATP [cytosol] + H2O [cytosol] + Maltose [extracellular space] => ADP [cytosol] + H+ [cytosol] + Maltose [cytosol] + phosphate [cytosol]
   Genes: unknown genes and g.352.peg.1547) or g.352.peg.925 or (g.352.peg.260 and g.352.peg.374 and g.352.peg.43)

102. maltose transport via PEP:Pyr PTS
   Maltose [extracellular space] + Phosphoenolpyruvate [cytosol] => Maltose 6-phosphate [cytosol] + pyruvate [cytosol]
   Genes: g.352.peg.596 and g.352.peg.596 and g.352.peg.1061 and unknown gene

103. D-mannose transport via PEP:Pyr PTS
   D-Mannose [extracellular space] + Phosphoenolpyruvate [cytosol] => D-Mannose 6-phosphate [cytosol] + pyruvate [cytosol]
   Genes: (g.352.peg.1567 or g.352.peg.71) or (g.352.peg.1522 and unknown gene and g.352.peg.1061 and (g.352.peg.1893 or g.352.peg.200) and g.352.peg.1522)

104. Melibiose transport in via symport, reversible
   H+ [extracellular space] + Melibiose [extracellular space] <=> H+ [cytosol] + Melibiose [cytosol]
   Genes: g.352.peg.1071

105. L-methionyl-L-alanine transport via ABC system
   ATP [cytosol] + H2O [cytosol] + L-methionyl-L-alanine [extracellular space] => ADP [cytosol] + H+ [cytosol] + L-methionyl-L-alanine [cytosol] + phosphate [cytosol]
   Genes: g.352.peg.501 or (g.352.peg.252 or g.352.peg.290) or (g.352.peg.136 or g.352.peg.724) or g.352.peg.11 or (g.352.peg.523 or g.352.peg.782)

106. D-methionine transport via ABC system
   ATP [cytosol] + H2O [cytosol] + D-Methionine [extracellular space] => ADP [cytosol] + H+ [cytosol] + D-Methionine [cytosol] + phosphate [cytosol]
   Genes: (g.352.peg.820 or g.352.peg.1806) and (g.352.peg.93 or g.352.peg.277 or g.352.peg.1645) and unknown gene

107. L-methionine S-oxide transport via ABC system
   ATP [cytosol] + H2O [cytosol] + L-Methionine Sulfoxide [extracellular space] => ADP [cytosol] + H+ [cytosol] + L-Methionine Sulfoxide [cytosol] + phosphate [cytosol]
   Genes: (g.352.peg.820 or g.352.peg.1806) and (g.352.peg.277 or g.352.peg.93 or g.352.peg.1645) and unknown gene

108. L-methionine-S-oxide reductase, reversible
   L-Methionine Sulfoxide + Reduced thioredoxin <=> H2O + L-methionine + Oxidized thioredoxin  (cytosol)
   Genes: g.352.peg.896

109. L-methionine reversible transport via proton symport
   H+ [extracellular space] + L-methionine [extracellular space] <=> H+ [cytosol] + L-methionine [cytosol]

110. L-methionine R-oxide transport via ABC system
   ATP [cytosol] + H2O [cytosol] + L-methionine-R-sulfoxide [extracellular space] => ADP [cytosol] + H+ [cytosol] + L-methionine-R-sulfoxide [cytosol] + phosphate [cytosol]
   Genes: (g.352.peg.820 or g.352.peg.1806) and unknown gene and (g.352.peg.1645 or g.352.peg.277 or g.352.peg.93)

111. L-methionine transport via ABC system
   ATP [cytosol] + H2O [cytosol] + L-methionine [extracellular space] => ADP [cytosol] + H+ [cytosol] + L-methionine [cytosol] + phosphate [cytosol]
   Genes: (g.352.peg.1806 or g.352.peg.820) and (g.352.peg.1645 or g.352.peg.93 or g.352.peg.277) and unknown gene

112. Menaquinone Secretion/ Uptake (Menaquinone 8)
   Menaquinone 8 [cytosol] <=> Menaquinone 8 [extracellular space]

113. mannitol transport via PEP:Pyr PTS
   D-Mannitol [extracellular space] + Phosphoenolpyruvate [cytosol] => D-Mannitol 1-phosphate [cytosol] + pyruvate [cytosol]
   Genes: unknown genes and g.352.peg.1061 and unknown gene

114. manganese transport via ABC system, EC 3.6.3.35
   ATP [cytosol] + H2O [cytosol] + Mn2+ [extracellular space] => ADP [cytosol] + H+ [cytosol] + Mn2+ [cytosol] + phosphate [cytosol]
   Genes: g.352.peg.747 and unknown gene and g.352.peg.732 and g.352.peg.363

115. manganese transport in via proton symport
   H+ [extracellular space] + Mn2+ [extracellular space] => H+ [cytosol] + Mn2+ [cytosol]
   Genes: g.352.peg.1989

116. Nicotinic acid transport by proton symport reversible
   H+ [cytosol] + Nicotinate [cytosol] <=> H+ [extracellular space] + Nicotinate [extracellular space]

117. Sodium Proton Antiporter (H:Na Is 1:1)
   H+ [extracellular space] + Sodium [cytosol] <=> H+ [cytosol] + Sodium [extracellular space]
   Genes: (g.352.peg.534 or g.352.peg.678) or ((g.352.peg.534 or g.352.peg.678) and unknown gene)

118. Transport of Ammonium ion
   Ammonium [extracellular space] <=> Ammonium [cytosol]
   Genes: g.352.peg.779

119. nitrate transport in via nitrite antiport
   Nitrite [cytosol] + Nitrate [extracellular space] => Nitrite [extracellular space] + Nitrate [cytosol]

120. O2 Transport (Diffusion)
   O2 [extracellular space] <=> O2 [cytosol]
   Genes: unknown gene

121. Octadecanoate transport via proton symport
   H+ [extracellular space] + octadecanoate (n-C18:0) [extracellular space] => H+ [cytosol] + octadecanoate (n-C18:0) [cytosol]
   Genes: unknown gene

122. L-phenylalanine reversible transport via proton symport
   H+ [extracellular space] + L-phenylalanine [extracellular space] <=> H+ [cytosol] + L-phenylalanine [cytosol]

123. phosphate transport via ABC system, EC 3.6.3.27
   ATP [cytosol] + H2O [cytosol] + phosphate [extracellular space] => ADP [cytosol] + H+ [cytosol] + 2 phosphate [cytosol]
   Genes: (g.352.peg.975 or g.352.peg.495 or g.352.peg.602) and (g.352.peg.394 or g.352.peg.592) and (g.352.peg.1163 or g.352.peg.336) and (g.352.peg.1284 or g.352.peg.934)

124. Pantothenate transport via ECF transporter
   ATP [cytosol] + H2O [cytosol] + (R)-Pantothenate [extracellular space] => ADP [cytosol] + H+ [cytosol] + phosphate [cytosol] + (R)-Pantothenate [cytosol]

125. propionate transporter, irreversible
   propionate [cytosol] => propionate [extracellular space]

126. L-Proline Reversible Transport via Proton Symport
   H+ [extracellular space] + L-proline [extracellular space] <=> H+ [cytosol] + L-proline [cytosol]

127. putrescine transport in via proton symport
   H+ [extracellular space] + Putrescine [extracellular space] => H+ [cytosol] + Putrescine [cytosol]
   Genes: unknown gene

128. Pyridoxamine transport via ECF transporter
   ATP [cytosol] + H2O [cytosol] + Pyridoxamine [extracellular space] => ADP [cytosol] + H+ [cytosol] + phosphate [cytosol] + Pyridoxamine [cytosol]

129. Pyridoxine transport via ECF transporter
   ATP [cytosol] + H2O [cytosol] + Pyridoxine [extracellular space] => ADP [cytosol] + H+ [cytosol] + phosphate [cytosol] + Pyridoxine [cytosol]

130. Pyridoxal transport via ECF transporter
   ATP [cytosol] + H2O [cytosol] + Pyridoxal [extracellular space] => ADP [cytosol] + H+ [cytosol] + phosphate [cytosol] + Pyridoxal [cytosol]

131. Ubiquinone-8 uptake via ABC transporter
   ATP [cytosol] + H2O [cytosol] + Ubiquinone-8 [extracellular space] => ADP [cytosol] + H+ [cytosol] + phosphate [cytosol] + Ubiquinone-8 [cytosol]

132. riboflavin transport in via proton symport reversible
   H+ [extracellular space] + Riboflavin [extracellular space] <=> H+ [cytosol] + Riboflavin [cytosol]
   Genes: g.352.peg.372

133. salicin transport via PEP:Pyr PTS
   Phosphoenolpyruvate [cytosol] + Salicin [extracellular space] => pyruvate [cytosol] + Salicin 6-phosphate [cytosol]
   Genes: (g.352.peg.1298 or g.352.peg.1890) and g.352.peg.1890 and g.352.peg.1061 and unknown gene and (g.352.peg.1298 or g.352.peg.1890)

134. D sorbitol transport via PEPPyr PTS
   Phosphoenolpyruvate [cytosol] + D-glucitol [extracellular space] => pyruvate [cytosol] + D-Sorbitol 6-phosphate [cytosol]
   Genes: unknown genes and g.352.peg.1061 and unknown gene

135. L-serine reversible transport via proton symport
   H+ [extracellular space] + L-serine [extracellular space] <=> H+ [cytosol] + L-serine [cytosol]

136. Siroheme transport via ABC system
   ATP [cytosol] + H2O [cytosol] + Siroheme [extracellular space] => ADP [cytosol] + H+ [cytosol] + phosphate [cytosol] + Siroheme [cytosol]

137. sulfate transport in via proton symport
   H+ [extracellular space] + sulfate [extracellular space] <=> H+ [cytosol] + sulfate [cytosol]
   Genes: unknown gene

138. spermidine transport via ABC system, EC 3.6.3.31
   ATP [cytosol] + H2O [cytosol] + Spermidine [extracellular space] => ADP [cytosol] + H+ [cytosol] + phosphate [cytosol] + Spermidine [cytosol]
   Genes: unknown gene

139. Dopamine transport out via proton symport
   H+ [cytosol] + serotonin(1+) [cytosol] => H+ [extracellular space] + serotonin(1+) [extracellular space]

140. succinate transport via proton symport
   H+ [extracellular space] + Succinate [extracellular space] <=> H+ [cytosol] + Succinate [cytosol]

141. sucrose transport via PEP:Pyr PTS
   Phosphoenolpyruvate [cytosol] + Sucrose [extracellular space] => pyruvate [cytosol] + Sucrose 6-phosphate [cytosol]
   Genes: g.352.peg.646 and g.352.peg.646 and unknown gene and g.352.peg.1061

142. Thymidine Transport in via Proton Symport Reversible
   H+ [extracellular space] + Thymidine [extracellular space] <=> H+ [cytosol] + Thymidine [cytosol]

143. thiamine transport via ABC system
   ATP [cytosol] + H2O [cytosol] + Thiamin [extracellular space] => ADP [cytosol] + H+ [cytosol] + phosphate [cytosol] + Thiamin [cytosol]
   Genes: g.352.peg.2092 and g.352.peg.2066 and unknown gene

144. L-threonine reversible transport via proton symport
   H+ [extracellular space] + L-threonine [extracellular space] <=> H+ [cytosol] + L-threonine [cytosol]

145. trehalose transport via PEP:Pyr PTS, EC 2.7.1.69
   Phosphoenolpyruvate [cytosol] + Trehalose [extracellular space] => pyruvate [cytosol] + alpha,alpha-Trehalose 6-phosphate [cytosol]
   Genes: unknown gene and g.352.peg.1933 and g.352.peg.1061 and g.352.peg.1933

146. L-tryptophan reversible transport via proton symport
   H+ [extracellular space] + L-tryptophan [extracellular space] <=> H+ [cytosol] + L-tryptophan [cytosol]
   Genes: unknown gene

147. Tryptamine transport out via proton symport
   H+ [cytosol] + tryptaminium [cytosol] => H+ [extracellular space] + tryptaminium [extracellular space]

148. Tyramine transport in via proton symport reversible
   H+ [extracellular space] + tyraminium [extracellular space] <=> H+ [cytosol] + tyraminium [cytosol]

149. L-tyrosine reversible transport via proton symport
   H+ [extracellular space] + L-tyrosine [extracellular space] <=> H+ [cytosol] + L-tyrosine [cytosol]

150. uracil transport in via proton symport
   H+ [extracellular space] + uracil [extracellular space] => H+ [cytosol] + uracil [cytosol]
   Genes: g.352.peg.439

151. Urea Transport via Facilitate Diffusion
   Urea [extracellular space] <=> Urea [cytosol]

152. Uridine Transport in via Proton Symport Reversible
   H+ [extracellular space] + Uridine [extracellular space] <=> H+ [cytosol] + Uridine [cytosol]

153. L-valine transport via ABC system
   ATP [cytosol] + H2O [cytosol] + L-valine [extracellular space] => ADP [cytosol] + H+ [cytosol] + phosphate [cytosol] + L-valine [cytosol]
   Genes: g.352.peg.586 or (g.352.peg.381 or g.352.peg.232) or g.352.peg.250 or g.352.peg.694 or g.352.peg.660

154. L-valine reversible transport via proton symport
   H+ [extracellular space] + L-valine [extracellular space] <=> H+ [cytosol] + L-valine [cytosol]
   Genes: g.352.peg.365 or g.352.peg.22 or g.352.peg.247

155. xanthine transport in via proton symport
   H+ [extracellular space] + Xanthine [extracellular space] => H+ [cytosol] + Xanthine [cytosol]
   Genes: g.352.peg.85

156. Major Facilitator(MFS) TCDB:2.A.1.14.6
   Chloride [extracellular space] <=> Chloride [cytosol]
   Genes: g.352.peg.106

157. cadmium transport out via antiport, reversible
   Cadmium [cytosol] + H+ [extracellular space] + potassium [extracellular space] <=> Cadmium [extracellular space] + H+ [cytosol] + potassium [cytosol]
   Genes: g.352.peg.1824

158. potassium transport via uniport reversible (facilitated diffusion)
   potassium [extracellular space] <=> potassium [cytosol]
   Genes: g.352.peg.728

159. potassium proton antiporter irreversible
   H+ [extracellular space] + potassium [cytosol] => H+ [cytosol] + potassium [extracellular space]
   Genes: g.352.peg.558 or g.352.peg.527 or (g.352.peg.571 or g.352.peg.496)

160. Zinc transport out via antiport
   H+ [extracellular space] + potassium [extracellular space] + Zinc [cytosol] <=> H+ [cytosol] + potassium [cytosol] + Zinc [extracellular space]
   Genes: g.352.peg.1824

161. zinc transport via ABC system, EC 3.6.3.5
   ATP [cytosol] + H2O [cytosol] + Zinc [extracellular space] => ADP [cytosol] + H+ [cytosol] + phosphate [cytosol] + Zinc [cytosol]
   Genes: g.352.peg.721 and unknown gene and g.352.peg.407

162. Copper transport via ABC system, EC 3.6.3.4
   ATP [cytosol] + Cu2+ [extracellular space] + H2O [cytosol] => ADP [cytosol] + Cu2+ [cytosol] + H+ [cytosol] + phosphate [cytosol]
   Genes: g.352.peg.1293

163. Copper export via ATPase, EC 3.6.3, 3.6.3.4
   ATP [cytosol] + Cu2+ [cytosol] + H2O [cytosol] => ADP [cytosol] + Cu2+ [extracellular space] + H+ [cytosol] + phosphate [cytosol]
   Genes: g.352.peg.1293

164. magnesium transport via ABC system, EC 3.6.3.2
   ATP [cytosol] + H2O [cytosol] + magnesium [extracellular space] => ADP [cytosol] + H+ [cytosol] + magnesium [cytosol] + phosphate [cytosol]
   Genes: unknown gene

165. magnesium transport in/out via permease (no H+)
   magnesium [cytosol] <=> magnesium [extracellular space]
   Genes: g.352.peg.2036 or g.352.peg.1812 or g.352.peg.50

166. D-ribose transport out via ABC system
   ATP [cytosol] + H2O [cytosol] + D-ribose [cytosol] => ADP [cytosol] + H+ [cytosol] + phosphate [cytosol] + D-ribose [extracellular space]
   Genes: g.352.peg.278 and g.352.peg.684 and g.352.peg.131 and g.352.peg.872

167. D-ribose transport via ABC system, EC 3.6.3.17
   ATP [cytosol] + H2O [cytosol] + D-ribose [extracellular space] => ADP [cytosol] + H+ [cytosol] + phosphate [cytosol] + D-ribose [cytosol]
   Genes: g.352.peg.278 and g.352.peg.684 and g.352.peg.872 and g.352.peg.131

Genes: g.352.peg.1061, g.352.peg.501, g.352.peg.252, g.352.peg.290, g.352.peg.724, g.352.peg.136, g.352.peg.11, g.352.peg.523, g.352.peg.782, g.352.peg.1890, g.352.peg.1298, g.352.peg.1547, g.352.peg.925, g.352.peg.191, g.352.peg.525, g.352.peg.280, g.352.peg.267, g.352.peg.179, g.352.peg.487, g.352.peg.1466, g.352.peg.1185, g.352.peg.1824, g.352.peg.1477, g.352.peg.1387, g.352.peg.1337, g.352.peg.1468, g.352.peg.1732, g.352.peg.1505, g.352.peg.1142, g.352.peg.50, g.352.peg.2036, g.352.peg.1812, g.352.peg.1349, g.352.peg.748, g.352.peg.1293, g.352.peg.278, g.352.peg.684, g.352.peg.131, g.352.peg.872, g.352.peg.744, g.352.peg.419, g.352.peg.262, g.352.peg.255, g.352.peg.15, g.352.peg.130, g.352.peg.873, g.352.peg.1233, g.352.peg.1160, g.352.peg.1299, g.352.peg.1359, g.352.peg.1940, g.352.peg.596, g.352.peg.187, g.352.peg.214, g.352.peg.1188, g.352.peg.474, g.352.peg.586, g.352.peg.381, g.352.peg.232, g.352.peg.250, g.352.peg.694, g.352.peg.660, g.352.peg.247, g.352.peg.365, g.352.peg.22, g.352.peg.728, g.352.peg.558, g.352.peg.527, g.352.peg.571, g.352.peg.496, g.352.peg.260, g.352.peg.374, g.352.peg.43, g.352.peg.1567, g.352.peg.71, g.352.peg.1522, g.352.peg.1893, g.352.peg.200, g.352.peg.1071, g.352.peg.820, g.352.peg.1806, g.352.peg.93, g.352.peg.277, g.352.peg.1645, g.352.peg.896, g.352.peg.747, g.352.peg.732, g.352.peg.363, g.352.peg.1989, g.352.peg.534, g.352.peg.678, g.352.peg.779, g.352.peg.975, g.352.peg.495, g.352.peg.602, g.352.peg.394, g.352.peg.592, g.352.peg.1163, g.352.peg.336, g.352.peg.1284, g.352.peg.934, g.352.peg.372, g.352.peg.646, g.352.peg.2092, g.352.peg.2066, g.352.peg.1933, g.352.peg.439, g.352.peg.85, g.352.peg.721, g.352.peg.407, g.352.peg.1656, g.352.peg.1209, g.352.peg.106

Subsystem: Transport, extracellular